EMBL GEMs Acinetobacter pittii PHEA 2: Riboflavin metabolism
Organism: Acinetobacter pittii PHEA 2
3 reactions and 4 genes.
The model file names no subsystems; reactions are grouped by the subsystem or pathway that their identifiers have in BiGG, VMH, KEGG or MetaCyc, so a group may be only a fragment of its pathway.

- FMN + H2O => Phosphate + Riboflavin in the cytosol. ACP1 FMN (EC 3.1.3.2), encoded by YP_004995500.1.
- GTP + 3 H2O => Formate + 2 H+ + Diphosphate + 2 5 Diamino 6 hydroxy 4 5 phosphoribosylamino pyrimidine in the cytosol. GTP cyclohydrolase II, encoded by YP_004996838.1 or YP_004997127.1.
- H+ + H2O + 2 5 Diamino 6 hydroxy 4 5 phosphoribosylamino pyrimidine => 5-Amino-6-(5'-phosphoribosylamino)uracil + Ammonium in the cytosol. Diaminohydroxyphosphoribosylaminopyrimidine deaminase, encoded by YP_004997402.1.

Genes: YP_004995500.1, YP_004997402.1, YP_004996838.1, YP_004997127.1